# Streptomycin biosynthesis - Bacillus subtilis subsp. subtilis BAB-1
KEGG pathway bsy00521
Organism: Bacillus subtilis subsp. subtilis BAB-1 (Prokaryotes > Bacteria > Bacilli > Bacillus)
Projected from a reference pathway through KEGG orthologs, so not all of it need apply to this organism.
Class: Metabolism > Biosynthesis of other secondary metabolites

dTDP-L-Rha biosynthesis, Glc-1P => dTDP-L-Rha (module M00793, complete in this genome)
1. D-Glucose 1-phosphate => dTDP-glucose. dTTP + D-Glucose 1-phosphate <=> Diphosphate + dTDP-glucose (R02328, EC 2.7.7.24). Catalysed by glucose-1-phosphate thymidylyltransferase: I653_18565.
2. dTDP-glucose => dTDP-4-oxo-6-deoxy-D-glucose. dTDP-glucose <=> dTDP-4-oxo-6-deoxy-D-glucose + H2O (R06513, EC 4.2.1.46). Catalysed by dTDP-glucose 4,6-dehydratase: I653_18560.
3. dTDP-4-oxo-6-deoxy-D-glucose <=> dTDP-4-dehydro-beta-L-rhamnose (R06514, EC 5.1.3.13). Catalysed by dTDP-4-dehydrorhamnose 3,5-epimerase: I653_18550.
4. dTDP-4-dehydro-beta-L-rhamnose => dTDP-L-rhamnose. dTDP-L-rhamnose + NADP+ <=> dTDP-4-dehydro-beta-L-rhamnose + NADPH + H+ (R02777, EC 1.1.1.133). Catalysed by dTDP-4-dehydrorhamnose reductase: I653_18555.

Further reactions
D-Glucose 1-phosphate <=> D-Glucose 6-phosphate (R08639, EC 5.4.2.2). Catalysed by phosphoglucomutase: I653_04680.
1D-myo-Inositol 3-phosphate => myo-Inositol. 1D-myo-Inositol 3-phosphate + H2O <=> myo-Inositol + Orthophosphate (R01187, EC 3.1.3.25). Catalysed by myo-inositol-1(or 4)-monophosphatase: I653_07540.
myo-Inositol => 2,4,6/3,5-Pentahydroxycyclohexanone. myo-Inositol + NAD+ <=> 2,4,6/3,5-Pentahydroxycyclohexanone + NADH + H+ (R01183, EC 1.1.1.18). Catalysed by myo-inositol 2-dehydrogenase / D-chiro-inositol 1-dehydrogenase: I653_13220, I653_19510.
D-Glucose => D-Glucose 6-phosphate. ATP + D-Glucose <=> ADP + D-Glucose 6-phosphate (R00299, EC 2.7.1.2). Catalysed by glucokinase: I653_11945.

Modules complete in this genome
dTDP-L-Rha biosynthesis, Glc-1P => dTDP-L-Rha (M00793)
